One subsystem of AGORA2 Cutibacterium acnes 6609, a genome-scale metabolic model of Cutibacterium acnes 6609, version 2.01: 18 reactions and 16 genes.

1. 1-deoxy-D-xylulose 5-phosphate synthase, EC 4.1.3.37
   Glyceraldehyde 3-phosphate + proton + Pyruvate => Carbon dioxide + 1-deoxy-D-xylulose 5-phosphate  (cytosol)
   Genes: 1031709.3.1125.peg
   MetaNetX MNXR55306

2. 1-deoxy-D-xylulose reductoisomerase, reversible, EC 1.1.1.267
   1-deoxy-D-xylulose 5-phosphate + proton + Nicotinamide adenine dinucleotide phosphate - reduced <=> 2-C-methyl-D-erythritol 4-phosphate + Nicotinamide adenine dinucleotide phosphate  (cytosol)
   Genes: TIB1ST10_RS07655 or WP_002518367.1
   MetaNetX MNXR1818

3. 2-C-methyl-D-erythritol 4-phosphate cytidylyltransferase, EC 2.7.7.60
   2-C-methyl-D-erythritol 4-phosphate + CTP + proton => 4-(cytidine 5-diphospho)-2-C-methyl-D-erythritol + Diphosphate  (cytosol)
   Genes: TIB1ST10_RS01805 or WP_002521161.1
   MetaNetX MNXR69431

4. 4-(cytidine 5-diphospho)-2-C-methyl-D-erythritol kinase, EC 2.7.1.148
   4-(cytidine 5-diphospho)-2-C-methyl-D-erythritol + ATP => 2-phospho-4-(cytidine 5-diphospho)-2-C-methyl-D-erythritol + ADP + proton  (cytosol)
   Genes: TIB1ST10_RS02690
   MetaNetX MNXR1102

5. 2-C-methyl-D-erythritol 2,4-cyclodiphosphate synthase, EC 4.6.1.12
   2-phospho-4-(cytidine 5-diphospho)-2-C-methyl-D-erythritol => 2-C-methyl-D-erythritol 2,4-cyclodiphosphate + CMP  (cytosol)
   Genes: WP_032496488.1 or TIB1ST10_RS01810
   MetaNetX MNXR3474

6. 2C-methyl-D-erythritol 2,4 cyclodiphosphate dehydratase, EC 1.17.7.1
   2-C-methyl-D-erythritol 2,4-cyclodiphosphate + Nicotinamide adenine dinucleotide - reduced => 1-hydroxy-2-methyl-2-(E)-butenyl 4-diphosphate + Water + Nicotinamide adenine dinucleotide  (cytosol)
   Genes: TIB1ST10_RS07635
   MetaNetX MNXR55700

7. 1-hydroxy-2-methyl-2-(E)-butenyl 4-diphosphate reductase (dmpp), EC 1.17.1.2
   1-hydroxy-2-methyl-2-(E)-butenyl 4-diphosphate + proton + Nicotinamide adenine dinucleotide - reduced => Dimethylallyl diphosphate + Water + Nicotinamide adenine dinucleotide  (cytosol)
   Genes: WP_002515204.1 or TIB1ST10_RS02945
   MetaNetX MNXR68731

8. 4-hydroxy-3-methylbut-2-enyl diphosphate reductase (NADP), reversible, EC 1.17.1.2
   1-hydroxy-2-methyl-2-(E)-butenyl 4-diphosphate + proton + Nicotinamide adenine dinucleotide phosphate - reduced <=> Dimethylallyl diphosphate + Water + Nicotinamide adenine dinucleotide phosphate  (cytosol)
   Genes: WP_002515204.1 or TIB1ST10_RS02945
   MetaNetX MNXR71767

9. dimethylallyl-diphosphate:leachianone-G 2-dimethylallyltransferase
   Dimethylallyl diphosphate + Leachianone G <=> Diphosphate + Sophoraflavanone G  (cytosol)
   Genes: TIB1ST10_RS05135

10. dimethylallyl-diphosphate:naringenin 8-dimethylallyltransferase
   Dimethylallyl diphosphate + Naringenin <=> Flavaprenin + Diphosphate  (cytosol)
   Genes: WP_002523398.1 or TIB1ST10_RS09800

11. 1-hydroxy-2-methyl-2-(E)-butenyl 4-diphosphate reductase (ipdp), EC 1.17.1.2
   1-hydroxy-2-methyl-2-(E)-butenyl 4-diphosphate + proton + Nicotinamide adenine dinucleotide - reduced => Water + Isopentenyl diphosphate + Nicotinamide adenine dinucleotide  (cytosol)
   Genes: TIB1ST10_RS02945 or WP_002515204.1
   MetaNetX MNXR55660

12. geranylgeranyltranstransferase, EC 2.5.1.81
   2-trans,6-trans,10-trans-geranylgeranyl diphosphate(3-) + Isopentenyl diphosphate => all-trans-Pentaprenyl diphosphate + Diphosphate  (cytosol)
   Genes: TIB1ST10_RS09690
   MetaNetX MNXR71442

13. trans-pentaprenyltranstransferase, EC 2.5.1.90
   Isopentenyl diphosphate + all-trans-Pentaprenyl diphosphate => all-trans-Hexaprenyl diphosphate + Diphosphate  (cytosol)
   Genes: TIB1ST10_RS09690
   MetaNetX MNXR74519

14. trans-hexaprenyltranstransferase, EC 2.5.1.30
   all-trans-Hexaprenyl diphosphate + Isopentenyl diphosphate => all-trans-Heptaprenyl diphosphate + Diphosphate  (cytosol)
   Genes: TIB1ST10_RS09690
   MetaNetX MNXR69238

15. all-trans-Heptaprenyltransferase, EC 2.5.1.90
   all-trans-Heptaprenyl diphosphate + Isopentenyl diphosphate => all-trans-Octaprenyl diphosphate + Diphosphate  (cytosol)
   Genes: TIB1ST10_RS09690
   MetaNetX MNXR74518

16. All-trans-Octaprenyltransferase
   Isopentenyl diphosphate + all-trans-Octaprenyl diphosphate => all-trans-Nonaprenyl diphosphate; solanesyl diphosphate + Diphosphate  (cytosol)
   Genes: TIB1ST10_RS09690
   MetaNetX MNXR75035

17. isopentenyl-diphosphateNAD(P)+ oxidoreductase, EC 1.17.1.2
   1-hydroxy-2-methyl-2-(E)-butenyl 4-diphosphate + proton + Nicotinamide adenine dinucleotide phosphate - reduced => Water + Isopentenyl diphosphate + Nicotinamide adenine dinucleotide phosphate  (cytosol)
   Genes: WP_002515204.1 or TIB1ST10_RS02945
   MetaNetX MNXR57060

18. S-prenyl-L-cysteine:oxygen oxidoreductase
   Water + O2 + Prenyl-L-cysteine => L-cysteine + Hydrogen peroxide + Prenal  (cytosol)
   Genes: WP_002518120.1

Subsystem: Terpenoid backbone biosynthesis